Pentose phosphate pathway in Saccharomyces cerevisiae S288C
Subsystem of Results_151006_Aerobic_0.25_iMM904_NADcorrected_1127_FTHFLm_Rintala_Aerobic_g_m_n_c (tlawrence3/Tasmanian-Devil), a genome-scale metabolic model of Saccharomyces cerevisiae S288C. It holds 12 reactions and 17 genes.
The model file names no subsystems; reactions are grouped by the subsystem or pathway that their identifiers have in BiGG, VMH, KEGG or MetaCyc, so a group may be only a fragment of its pathway.

- D Glucose 6 phosphate => 6 phospho D glucono 1 5 lactone in the cytosol. R_G6PDH2, encoded by ZWF1.
- 6 phospho D glucono 1 5 lactone => 6 Phospho D gluconate in the cytosol. 6-phosphogluconolactonase (EC 3.1.1.31), encoded by SOL1 or SOL3 or SOL4 or SOL2.
- 6 Phospho D gluconate => CO2 + D Ribulose 5 phosphate in the cytosol. Phosphogluconate dehydrogenase (EC 1.1.1.351, 1.1.1.44), encoded by GND2 or GND1.
- D Ribulose 5 phosphate <=> D Xylulose 5 phosphate in the cytosol. Ribulose 5-phosphate 3-epimerase (EC 5.1.3.1), encoded by RPE1.
- alpha D Ribose 5 phosphate + D Xylulose 5 phosphate <=> Glyceraldehyde 3 phosphate + Sedoheptulose 7 phosphate in the cytosol. Transketolase (EC 2.2.1.1), encoded by TKL2 or TKL1.
- Glyceraldehyde 3 phosphate + Sedoheptulose 7 phosphate <=> D Erythrose 4 phosphate + D Fructose 6 phosphate in the cytosol. Transaldolase (EC 2.2.1.2), encoded by TAL1 or NQM1.
- Sedoheptulose 1 7 bisphosphate <=> Dihydroxyacetone_phosphate + D Erythrose 4 phosphate in the cytosol. Sedoheptulose 1,7-bisphosphate D-glyceraldehyde-3-phosphate-lyase (EC 4.1.2, 4.1.2.13), encoded by FBA1.
- D Erythrose 4 phosphate + D Xylulose 5 phosphate <=> D Fructose 6 phosphate + Glyceraldehyde 3 phosphate in the cytosol. Transketolase (EC 2.2.1.1), encoded by TKL1 or TKL2.
- Sedoheptulose 7 phosphate => Sedoheptulose 1 7 bisphosphate in the cytosol. Phosphofructokinase (s7p) (EC 2.7.1, 2.7.1.11), encoded by PFK1 and PFK2.
- alpha D Ribose 5 phosphate <=> D Ribulose 5 phosphate in the cytosol. Ribose-5-phosphate isomerase (EC 5.3.1.6), encoded by RKI1.
- D Glucose 6 phosphate => 6 phospho D glucono 1 5 lactone in the endoplasmic reticulum. Glucose 6 phosphate dehydrogenase  endoplasmic reticulum (EC 1.1.1.363, 1.1.1.49), no gene assigned.
- D Glucose 6 phosphate <=> beta D glucose 6 phosphate in the cytosol. Glucose 6 phosphate isomerase (EC 5.1.3.15, 5.3.1.9), encoded by PGI1.

Genes: FBA1, ZWF1, PGI1, GND2, GND1, PFK1, PFK2, SOL1, SOL3, SOL4, SOL2, RPE1, RKI1, TAL1, NQM1, TKL2, TKL1